Fructose and mannose metabolism in an organism or community that the file does not name
Subsystem of TBE6-bin-10 (celawson87/reverseEcology), a genome-scale metabolic model of an organism or community that the file does not name. It holds 6 reactions and 10 genes.
The model file names no subsystems; reactions are grouped by the subsystem or pathway that their identifiers have in BiGG, VMH, KEGG or MetaCyc, so a group may be only a fragment of its pathway.

reaction | equation | compartment | EC | gene rule | PMID
rxn01620_c: L-Fuculose-1-phosphate lactaldehyde-lyase | L-Fuculose1-phosphate <=> Glycerone-phosphate + L-Lactaldehyde | cytosol | 4.1.2.17 | TBE6-bin-10_CDS_4706 | -
rxn01870_c: D-Fructose 1-phosphate D-glyceraldehyde-3-phosphate-lyase | D-fructose-1-phosphate <=> Glycerone-phosphate + D-Glyceraldehyde | cytosol | 4.1.2.13 | TBE6-bin-10_CDS_5182 | -
rxn03962_c: GDP-L-fucose:NADP+ 4-oxidoreductase (3,5-epimerizing) | NADP + GDP-L-fucose <=> NADPH + H+ + GDP-4-dehydro-D-rhamnose | cytosol | 1.1.1.271 | TBE6-bin-10_CDS_4067 or TBE6-bin-10_CDS_5386 | -
rxn01329_c: D-Mannose 6-phosphate 1,6-phosphomutase | D-mannose-6-phosphate <=> D-Mannose1-phosphate | cytosol | 5.4.2.8 | TBE6-bin-10_CDS_5097 | -
rxn00640_c: GDP:D-mannose-1-phosphate guanylyltransferase | GDP + D-Mannose1-phosphate <=> Phosphate + GDP-mannose | cytosol | 2.7.7.22 | (TBE6-bin-10_CDS_5388 or TBE6-bin-10_CDS_4069) or (TBE6-bin-10_CDS_4069 or TBE6-bin-10_CDS_5388) | -
rxn00642_c: GDP mannose 4 6 hydro lyase GDP 4 dehydro 6 deoxy D mannose forming | GDP-mannose => H2O + GDP-4-dehydro-D-rhamnose | cytosol | 4.2.1.47 | TBE6-bin-10_CDS_5387 or TBE6-bin-10_CDS_3615 or TBE6-bin-10_CDS_4068 | -